One subsystem of AGORA2 Escherichia coli ONT H33 str C48 93, a genome-scale metabolic model of Escherichia coli ONT H33 str C48 93, version 2.01: 25 reactions and 19 genes.

- 5-Dehydro-D-gluconate + proton + Nicotinamide adenine dinucleotide phosphate - reduced ⇌ D-gluconate + Nicotinamide adenine dinucleotide phosphate in the cytosol. 5-dehydro-D-gluconate reductase (EC 1.1.1.69), no gene assigned.
- ATP + D-gluconate → 6-Phospho-D-gluconate + ADP + proton in the cytosol. gluconokinase (EC 2.7.1.12), encoded by C4893_RS06220.
- 6-Phospho-D-gluconate → 2-Dehydro-3-deoxy-D-gluconate 6-phosphate + Water in the cytosol. 6-phosphogluconate dehydratase (EC 4.2.1.12), encoded by 1090930.3.1935_2.peg.
- 2-Dehydro-3-deoxy-D-gluconate 6-phosphate → Glyceraldehyde 3-phosphate + Pyruvate in the cytosol. 2-dehydro-3-deoxy-phosphogluconate aldolase (EC 4.1.2.14), no gene assigned.
- 2-deoxy-D-ribose 5-phosphate(2-) ⇌ Acetaldehyde + Glyceraldehyde 3-phosphate in the cytosol. 2-Deoxy-D-ribose-5-phosphate acetaldehyde-lyase (EC 4.1.2.4), encoded by C4893_RS01825.
- Glyceraldehyde 3-phosphate + Sedoheptulose 7-phosphate ⇌ D-Erythrose 4-phosphate + D-Fructose 6-phosphate in the cytosol. Transaldolase (EC 2.2.1.2), encoded by 1090930.3.1858_41.peg or 1090930.3.7_41.peg.
- Sedoheptulose 1,7-bisphosphate ⇌ Dihydroxyacetone phosphate + D-Erythrose 4-phosphate in the cytosol. Sedoheptulose 1,7-bisphosphate D-glyceraldehyde-3-phosphate-lyase (EC 4.1.2.13), encoded by C4893_RS09010 or C4893_RS12500.
- D-Erythrose 4-phosphate + D-xylulose 5-phosphate(2-) ⇌ D-Fructose 6-phosphate + Glyceraldehyde 3-phosphate in the cytosol. Transketolase (EC 2.2.1.1), encoded by 1090930.3.1859_42.peg or 1090930.3.2929_42.peg.
- alpha-D-Ribose 5-phosphate + D-xylulose 5-phosphate(2-) ⇌ Glyceraldehyde 3-phosphate + Sedoheptulose 7-phosphate in the cytosol. Transketolase (EC 2.2.1.1), encoded by 1090930.3.1859_42.peg or 1090930.3.2929_42.peg.
- ATP + Sedoheptulose 7-phosphate → ADP + proton + Sedoheptulose 1,7-bisphosphate in the cytosol. ATPSedoheptulose 7-phosphate 1-phosphotransferase (EC 2.7.1.11), encoded by C4893_RS03865.
- 6-Phospho-D-gluconate + Nicotinamide adenine dinucleotide phosphate → Carbon dioxide + Nicotinamide adenine dinucleotide phosphate - reduced + D-ribulose 5-phosphate(2-) in the cytosol. Phosphogluconate Dehydrogenase (EC 1.1.1.351, 1.1.1.44), encoded by 1090930.3.2135_18.peg.
- D-ribulose 5-phosphate(2-) ⇌ D-xylulose 5-phosphate(2-) in the cytosol. Ribulose 5-Phosphate 3-Epimerase (EC 5.1.3.1), encoded by C4893_RS06455.
- alpha-D-Ribose 5-phosphate ⇌ D-ribulose 5-phosphate(2-) in the cytosol. Ribose-5-Phosphate Isomerase (EC 5.3.1.6), no gene assigned.
- ATP + 2-deoxy-D-ribose → 2-deoxy-D-ribose 5-phosphate(2-) + ADP + proton in the cytosol. Deoxyribokinase (EC 2.7.1.15), encoded by C4893_RS04605.
- 2-Deoxy-D-ribose 1-phosphate ⇌ 2-deoxy-D-ribose 5-phosphate(2-) in the cytosol. 2-Deoxy-D-Ribose 1-Phosphate 1, 5-Phosphomutase Ec:5.4.2.7, encoded by C4893_RS01815.
- D-Glucose 6-phosphate + Nicotinamide adenine dinucleotide phosphate → 6-phospho-D-glucono-1,5-lactone + proton + Nicotinamide adenine dinucleotide phosphate - reduced in the cytosol. glucose 6-phosphate dehydrogenase, encoded by C4893_RS13595.
- 6-phospho-D-glucono-1,5-lactone + Water → 6-Phospho-D-gluconate + proton in the cytosol. 6-Phosphogluconolactonase (EC 3.1.1.31), encoded by 1090930.3.652_32.peg.
- D-glucose [periplasm] + Water [periplasm] + Ubiquinone-8 [cytosol] → D-gluconate [periplasm] + proton [periplasm] + Ubiquinol-8 [cytosol]. Glucose dehydrogenase (ubiquinone-8 as acceptor), periplasmatic, no gene assigned.
- 5-Dehydro-D-gluconate + proton + Nicotinamide adenine dinucleotide - reduced ⇌ L-Idonate + Nicotinamide adenine dinucleotide in the cytosol. L-idonate 5-dehydrogenase (EC 1.1.1.264), no gene assigned.
- alpha-D-Ribose 1-phosphate ⇌ alpha-D-Ribose 5-phosphate in the cytosol. Phosphopentomutase (EC 5.4.2.-, 5.4.2.2, 5.4.2.7), encoded by C4893_RS01815.
- ATP + alpha-D-Ribose 5-phosphate ⇌ AMP + proton + 5-Phospho-alpha-D-ribose 1-diphosphate in the cytosol. Phosphoribosylpyrophosphate Synthetase (EC 2.7.6.1), encoded by C4893_RS17705.
- ATP + D-ribose → ADP + proton + alpha-D-Ribose 5-phosphate in the cytosol. Ribokinase (EC 2.7.1.15), encoded by C4893_RS04605.
- ATP + D-ribulose → ADP + proton + D-ribulose 5-phosphate(2-) in the cytosol. D-Ribulokinase (EC 2.7.1.47), encoded by C4893_RS22195.
- ATP + L-Ribulose → ADP + proton + L-Ribulose 5-phosphate in the cytosol. L-ribulokinase (L-ribulose) (EC 2.7.1.16), encoded by C4893_RS22195.
- ATP + D-xylulose → ADP + proton + D-xylulose 5-phosphate(2-) in the cytosol. Xylulokinase (EC 2.7.1.17), encoded by C4893_RS05590.

Genes: C4893_RS04605, C4893_RS01825, 1090930.3.1935_2.peg, C4893_RS09010, C4893_RS12500, C4893_RS13595, 1090930.3.2135_18.peg, C4893_RS06220, C4893_RS03865, 1090930.3.652_32.peg, C4893_RS01815, C4893_RS17705, C4893_RS22195, C4893_RS06455, 1090930.3.1858_41.peg, 1090930.3.7_41.peg, 1090930.3.1859_42.peg, 1090930.3.2929_42.peg, C4893_RS05590

Subsystem: Pentose phosphate pathway